Biotin metabolism in Cutibacterium acnes HL027PA1
Subsystem of AGORA2 Cutibacterium acnes HL027PA1, a genome-scale metabolic model of Cutibacterium acnes HL027PA1, version 2.01. It holds 8 reactions and 6 genes.

- L-alanine + H+ + Pimeloyl-CoA ⇌ 8-Amino-7-oxononanoate + CO2 + CoA in the cytosol. 8-amino-7-oxononanoate synthase (EC 2.3.1.47), no gene assigned.
- 8-Amino-7-oxononanoate + S-Adenosyl-L-methionine ⇌ S-Adenosyl-4-methylthio-2-oxobutanoate + 7,8-Diaminononanoate in the cytosol. adenosylmethionine-8-amino-7-oxononanoate transaminase (EC 2.6.1.62), encoded by 765111.3.1049.peg.
- ATP + CO2 + 7,8-Diaminononanoate → ADP + Dethiobiotin + 3 H+ + phosphate in the cytosol. dethiobiotin synthase (EC 6.3.3.3), encoded by 765111.3.1050.peg.
- S-Adenosyl-L-methionine + Dethiobiotin + Sulfur → Biotin + 5-Deoxyadenosine + H+ + L-methionine in the cytosol. Biotin synthase (EC 2.8.1.6), encoded by 765111.3.2233.peg.
- ATP + Biotin + H+ → Biotinyl-5-AMP + Diphosphate in the cytosol. Biotin-[Acetyl Coenzyme A-Carboxylase] Ligase (EC 6.2.1.11, 6.3.4.10, 6.3.4.11, 6.3.4.15, 6.3.4.9), encoded by WP_002524913.1.
- Biotinyl-5-AMP + Diphosphate → ATP + Biotin + H+ in the cytosol. biotin-[acetyl-CoA-carboxylase] ligase, irreversible (EC 6.2.1.11, 6.3.4.9, 6.3.4.10, 6.3.4.11, 6.3.4.15), encoded by WP_002524913.1.
- Apocarboxylase (Lys residue) + Biotinyl-5-AMP → AMP + Holocarboxylase (biotin covalent bound to Lys residue of apoC) + H+ in the cytosol. Holocarboxylase Synthestase (Biotin Protein Ligase), encoded by WP_002524913.1.
- Holocarboxylase (biotin covalent bound to Lys residue of apoC) + ATP + Bicarbonate → ADP + Carboxybiotin-carboxyl-carrier protein + H+ + phosphate in the cytosol. biotin-carboxyl-carrier-protein:carbon-dioxide ligase (ADP-forming), encoded by (HMPREF9609_RS10585 and unknown genes and HMPREF9609_RS10585) or WP_002517664.1.